One subsystem of 1395589.3 (emmamglass/PATHGENN), a genome-scale metabolic model of Leptospira interrogans serovar Linhai str. 56609: 5 reactions and 6 genes.
The model file names no subsystems; reactions are grouped by the subsystem or pathway that their identifiers have in BiGG, VMH, KEGG or MetaCyc, so a group may be only a fragment of its pathway.
Gene identifiers with a prefix, such as thf:MA03_04635, appear to be sequence matches in KEGG and can belong to other species.

reaction | equation | compartment | EC | gene rule | PMID
Scyllo-Inositol:Nad+ Oxidoreductase | scyllo-Inositol + NAD ⇌ 2-Inosose + NADH + H+ | cytosol | 1.1.1.-, 1.1.1.370 | thf:MA03_04635 | -
scyllo-inositol:NADP+ oxidoreductase | NADP + scyllo-Inositol ⇌ NADPH + H+ + 2-Inosose | cytosol | 1.1.1.-, 1.1.1.371 | pel:SAR11G3_00092 | -
1D-myo-Inositol 1-phosphate phosphohydrolase | Inositol 1-phosphate + H2O → L-Inositol + Phosphate | cytosol | 3.1.3.25 | lil:LA_0033 or lis:LIL_11746 or lil:LA_0229 | -
1D-myo-Inositol 4-phosphate phosphohydrolase | Inositol 4-phosphate + H2O → Phosphate + L-Inositol | cytosol | 3.1.3.25 | lil:LA_0033 or lis:LIL_11746 or lil:LA_0229 | -
Myo-Inositol-Hexaphosphate 3-Phosphohydrolase | Phytate + H2O ⇌ Inositol 1,2,4,5,6-pentakisphosphate + Phosphate | cytosol | 3.1.3.62, 3.1.3.8 | arth:C3B78_09960 | -

Subsystem: Inositol phosphate metabolism